One subsystem of lane121s003952_megahit (franciscozorrilla/soil_auxo), a genome-scale metabolic model of an organism or community that the file does not name: 5 reactions and 2 genes.
The model file names no subsystems; reactions are grouped by the subsystem or pathway that their identifiers have in BiGG, VMH, KEGG or MetaCyc, so a group may be only a fragment of its pathway.

- 1,5-Diaminopentane + 2-Oxoglutarate -> L-Glutamate + H2O + H+ + Piperideine in the cytosol. Cadaverine aminotranferase, no gene assigned.
- 5-Aminopentanoate + 2-Oxoglutarate <-> L-Glutamate + 5-Oxopentanoate in the cytosol. 5-aminopentanoate:2-oxoglutarate aminotransferase (EC 2.6.1.48), no gene assigned.
- H2O + NAD+ + 5-Oxopentanoate <-> Glutarate + 2 H+ + NADH in the cytosol. Glutarate-semialdehyde:NAD+ oxidoreductase (EC 1.2.1.20), encoded by k141_86_flag_0_multi_220_9784_len_122471_38.
- ATP + CoA + Glutarate -> ADP + Glutaryl-CoA mitochondria + Phosphate in the cytosol. Glutaryl-CoA synthetase (EC 6.2.1.6), no gene assigned.
- 2 H2O + NAD+ + Piperideine -> 5-Aminopentanoate + H+ + NADH in the cytosol. Piperideine dehydrogenase (EC 1.5.1), encoded by k141_184_flag_0_multi_229_9973_len_1007682_856.

Subsystem: Lysine metabolism